Amino sugar and nucleotide sugar metabolism in Micavibrio aeruginosavorus (strain ARL-13)
Subsystem of Path2Models BMID000000140406, a genome-scale metabolic model of Micavibrio aeruginosavorus (strain ARL-13). It holds 29 reactions and 36 genes.
The model assigns no subsystems; reactions are grouped by the KEGG pathway of their KEGG reaction, so a group may be only a fragment of its pathway. Arrows are two-way because the pipeline did not curate directions.

1. D-mannose 6-phosphate 1,6-phosphomutase, EC 5.4.2.8
   alpha-D-mannose 1-phosphate(2-) <=> D-mannopyranose 6-phosphate(2-)  (intracellular)
   Genes: MICA_714 or MetaCyc_GJBW_714_MONOMER
   KEGG R01818

2. D-mannose-6-phosphate aldose-ketose-isomerase, EC 5.3.1.8
   beta-D-fructofuranose 6-phosphate(2-) <=> D-mannopyranose 6-phosphate(2-)  (intracellular)
   Genes: MICA_807 or MetaCyc_GJBW_807_MONOMER
   KEGG R00772, R01819

3. GDP-L-fucose:NADP+ 4-oxidoreductase (3,5-epimerizing), EC 1.1.1.271
   H(+) + GDP-4-dehydro-6-deoxy-alpha-D-mannose(2-) + NADPH <=> GDP-beta-L-fucose(2-) + NADP(+)  (intracellular)
   Genes: MICA_492 or MetaCyc_GJBW_492_MONOMER
   KEGG R05692

4. UDP-N-acetylmuramate:NADP+ oxidoreductase, EC 1.1.1.158
   H(+) + UDP-N-acetyl-3-O-(1-carboxylatovinyl)-alpha-D-glucosamine + NADPH <=> NADP(+) + UDP-N-acetyl-alpha-D-muramate  (intracellular)
   Genes: MICA_1898 or MetaCyc_GJBW_1896_MONOMER
   KEGG R03192

5. UDP-N-acetylmuramate:NADP+ oxidoreductase, EC 1.1.1.158
   H(+) + NADH(2-) + UDP-N-acetyl-3-O-(1-carboxylatovinyl)-alpha-D-glucosamine <=> UDP-N-acetyl-alpha-D-muramate + NAD(+)  (intracellular)
   Genes: MICA_1898
   KEGG R03191

6. UDP-N-acetyl-D-glucosamine:NAD+ 6-oxidoreductase, EC 1.1.1.136
   H2O + UDP-N-acetyl-alpha-D-glucosamine(2-) + 2 NAD(+) <=> 3 H(+) + 2 NADH(2-) + UDP-N-2-acetamido-2-deoxy-alpha-D-glucuronate  (intracellular)
   Genes: MICA_315
   KEGG R00421

7. UDP-glucose:NAD+ 6-oxidoreductase, EC 1.1.1.22
   H2O + UDP-D-glucose(2-) + 2 NAD(+) <=> 3 H(+) + 2 NADH(2-) + UDP-alpha-D-glucuronate(3-)  (intracellular)
   Genes: MetaCyc_GJBW_315_MONOMER
   KEGG R00286

8. GDP-mannose 4,6-hydro-lyase (GDP-4-dehydro-6-deoxy-D-mannose-forming), EC 4.2.1.47
   H2O + GDP-4-dehydro-6-deoxy-alpha-D-mannose(2-) <=> GDP-alpha-D-mannose  (intracellular)
   Genes: MICA_491 or MetaCyc_GJBW_491_MONOMER
   KEGG R00888

9. GTP:alpha-D-mannose-1-phosphate guanylyltransferase, EC 2.7.7.13
   H(+) + GTP + alpha-D-mannose 1-phosphate(2-) <=> diphosphate(3-) + GDP-alpha-D-mannose  (intracellular)
   KEGG R00885

10. UTP:alpha-D-glucose-1-phosphate uridylyltransferase, EC 2.7.7.9
   H(+) + diphosphate(3-) + UDP-D-glucose(2-) <=> H(+) + UTP (3-) + alpha-D-glucose 1-phosphate(2-)  (intracellular)
   Genes: MICA_715 or MetaCyc_GJBW_715_MONOMER
   KEGG R00289

11. alpha-D-Glucose 1-phosphate 1,6-phosphomutase, EC 5.4.2.10, 5.4.2.2, 5.4.2.5, 5.4.2.6, 5.4.2.8
   alpha-D-glucose 6-phosphate(2-) <=> alpha-D-glucose 1-phosphate(2-)  (intracellular)
   Genes: MetaCyc_GJBW_714_MONOMER
   KEGG R00959

12. UDP-glucose:alpha-D-galactose-1-phosphate uridylyltransferase, EC 2.7.7.12
   alpha-D-galactose 1-phosphate(2-) + UDP-D-glucose(2-) <=> alpha-D-glucose 1-phosphate(2-) + UDP-alpha-D-galactose  (intracellular)
   KEGG R00955

13. UDP-glucose 4-epimerase, EC 5.1.3.2
   UDP-D-glucose(2-) <=> UDP-alpha-D-galactose  (intracellular)
   Genes: MICA_1006 or MICA_475 or MetaCyc_GJBW_475_MONOMER
   KEGG R00291

14. UTP:N-acetyl-alpha-D-glucosamine-1-phosphate uridylyltransferase, EC 2.7.7.23
   H(+) + diphosphate(3-) + UDP-N-acetyl-alpha-D-glucosamine(2-) <=> H(+) + UTP (3-) + N-acetyl-alpha-D-glucosamine 1-phosphate(2-)  (intracellular)
   Genes: MICA_2396 or MetaCyc_GJBW_2393_MONOMER
   KEGG R00416

15. Acetyl-CoA:D-glucosamine-1-phosphate N-acetyltransferase, EC 2.3.1.157
   H(+) + CoA + N-acetyl-alpha-D-glucosamine 1-phosphate(2-) <=> acetyl-CoA(4-) + alpha-D-glucosamine 1-phosphate(1-)  (intracellular)
   Genes: MICA_2396 or MetaCyc_GJBW_2393_MONOMER
   KEGG R05332

16. acetyl-CoA:UDP-2-acetamido-3-amino-2,3-dideoxy-alpha-D-glucuronate 3-N-acetyltransferase, EC 2.3.1.201, 2.3.1.-
   H(+) + CoA + UDP-2,3-diacetamido-2,3-dideoxy-alpha-D-glucuronate <=> acetyl-CoA(4-) + UDP-2-acetamido-3-amino-2,3-dideoxy-alpha-D-glucuronate  (intracellular)
   Genes: MICA_316
   KEGG R10100

17. D-Glucosamine 1-phosphate 1,6-phosphomutase, EC 5.4.2.10, 5.4.2.2
   alpha-D-glucosamine 1-phosphate(1-) <=> 2-ammonio-2-deoxy-D-glucopyranose 6-phosphate(1-)  (intracellular)
   Genes: MICA_521 or MetaCyc_GJBW_521_MONOMER
   KEGG R02060

18. L-glutamine:D-fructose-6-phosphate isomerase (deaminating), EC 2.6.1.16
   L-glutamine zwitterion + beta-D-fructofuranose 6-phosphate(2-) <=> 2-ammonio-2-deoxy-D-glucopyranose 6-phosphate(1-) + L-glutamate  (intracellular)
   Genes: MICA_2394 or MICA_1131 or MetaCyc_GJBW_2391_MONOMER
   KEGG R00768

19. D-glucosamine-6-phosphate aminohydrolase (ketol isomerizing), EC 3.5.99.6
   H2O + 2-ammonio-2-deoxy-D-glucopyranose 6-phosphate(1-) <=> NH4(+) + beta-D-fructofuranose 6-phosphate(2-)  (intracellular)
   Genes: MICA_1131 or MICA_2394 or MetaCyc_GJBW_1131_MONOMER
   KEGG R00765

20. alpha-D-Glucose 6-phosphate ketol-isomerase, EC 5.3.1.9
   beta-D-fructofuranose 6-phosphate(2-) <=> alpha-D-glucose 6-phosphate(2-)  (intracellular)
   Genes: MICA_2096
   KEGG R02740

21. ATP:alpha-D-glucose 6-phosphotransferase, EC 2.7.1.1, 2.7.1.2
   H(+) + alpha-D-glucose 6-phosphate(2-) + ADP <=> ATP + alpha-D-glucose  (intracellular)
   Genes: MICA_603
   KEGG R01786

22. Polyphosphate:D-glucose 6-phosphotransferase, EC 2.7.1.63
   an oligophosphate + alpha-D-glucose <=> an oligophosphate + alpha-D-glucose 6-phosphate(2-)  (intracellular)
   Genes: MICA_603
   KEGG R02189

23. ATP:D-fructose 6-phosphotransferase, EC 2.7.1.1, 2.7.1.4
   H(+) + ADP + beta-D-fructofuranose 6-phosphate(2-) <=> beta-D-fructofuranose + ATP  (intracellular)
   Genes: MICA_1966
   KEGG R00760, R00867

24. N-Acetyl-D-glucosamine-6-phosphate amidohydrolase, EC 3.5.1.25
   H2O + N-acetyl-D-glucosamine 6-phosphate <=> acetate + 2-ammonio-2-deoxy-D-glucopyranose 6-phosphate(1-)  (intracellular)
   KEGG R02059

25. Phosphoenolpyruvate:UDP-N-acetyl-D-glucosamine 1-carboxyvinyl-transferase, EC 2.5.1.7
   UDP-N-acetyl-alpha-D-glucosamine(2-) + phosphoenolpyruvate <=> UDP-N-acetyl-3-O-(1-carboxylatovinyl)-alpha-D-glucosamine + phosphate  (intracellular)
   Genes: MICA_617 or MetaCyc_GJBW_617_MONOMER
   KEGG R00660

26. N-acetylmuramate 6-phosphate hydro-lyase (N-acetyl-D-glucosamine 6-phosphate forming), EC 4.2.1.126
   (R)-lactate + N-acetyl-D-glucosamine 6-phosphate <=> N-acetyl-beta-muramate 6-phosphate + H2O  (intracellular)
   Genes: MICA_699 or MetaCyc_GJBW_699_MONOMER
   KEGG R08555

27. chitobiose N-acetylglucosaminohydrolase, EC 3.2.1.52
   N,N'-diacetylchitobiose + H2O <=> 2 N-acetyl-D-glucosamine  (intracellular)
   Genes: MICA_633
   KEGG R00022, R06141

28. 2,3-diacetamido-2,3-dideoxy-alpha-D-glucuronate 2-epimerase, EC 5.1.3.23
   UDP-2,3-diacetamido-2,3-dideoxy-alpha-D-glucuronate <=> UDP-2,3-diacetamido-2,3-dideoxy-alpha-D-mannuronate  (intracellular)
   Genes: MICA_1024
   KEGG R09600

29. UDP-N-acetyl-D-glucosamine 2-epimerase, EC 5.1.3.14
   UDP-N-acetyl-alpha-D-glucosamine(2-) <=> UDP-N-acetyl-alpha-D-mannosamine  (intracellular)
   Genes: MetaCyc_GJBW_1024_MONOMER
   KEGG R00420